Organism: Mus musculus
Category: Metabolic

Description
A triglyceride (TG, triacylglycerol, TAG, or triacylglyceride) is an ester derived from glycerol and three fatty acids. Triglycerides are the main constituents of body fat in humans and other animals, as well as vegetable fat. They are also present in the blood to enable the bidirectional transference of adipose fat and blood glucose from the liver, and are a major component of human skin oils (Wikipedia). De novo biosynthesis of triglycerides is also known as the phosphatidic acid pathway, and it is mainly associated with the liver and adipose tissue. All membrane-localized enzymes are coloured dark green in the image. First, dihydroxyacetone phosphate (or glycerone phosphate) from glycolysis is used by the cytosolic enzyme glycerol-3-phosphate dehydrogenase [NAD(+)] to synthesize sn-glycerol 3-phosphate. Second, the mitochondrial outer membrane enzyme glycerol-3-phosphate acyltransferase esterifies an acyl-group to the sn-1 position of sn-glycerol 3-phosphate to form 1-acyl-sn-glycerol 3-phosphate (lysophosphatidic acid or LPA). The next three steps are localized to the endoplasmic reticulum membrane. The enzyme 1-acyl-sn-glycerol-3-phosphate acyltransferase converts LPA into phosphatidic acid (1,2-diacyl-sn-glycerol 3-phosphate) by esterifying an acyl-group to the sn-2 position of the glycerol backbone. Next, magnesium-dependent phosphatidate phosphatase catalyzes the conversion of phosphatidic acid into diacylglycerol. Last, the enzyme diacylglycerol O-acyltransferase synthesizes triacylglycerol from diacylglycerol and a fatty acyl-CoA.

Reactions and transport
1. NADH + Dihydroxyacetone phosphate + Hydrogen Ion => NAD + Glycerol 3-phosphate; enzyme: Glycerol-3-phosphate dehydrogenase [NAD(+)], cytoplasmic (Gpd1)
2. Decanoyl-CoA + Glycerol 3-phosphate => Coenzyme A + LPA(10:0/0:0); enzyme: Glycerol-3-phosphate acyltransferase 1, mitochondrial (Gpam)
3. Transport: LPA(10:0/0:0) [Mitochondrial Outer Membrane] => LPA(10:0/0:0) [Endoplasmic Reticulum Membrane]
4. Stearoyl-CoA + LPA(10:0/0:0) => Coenzyme A + PA(10:0/18:0); enzyme: 1-acyl-sn-glycerol-3-phosphate acyltransferase beta (Agpat2)
5. Water + PA(10:0/18:0) => DG(10:0/18:0/0:0) + Phosphate; enzyme: Phosphatidate phosphatase LPIN1 (Lpin1)
6. Anteisoheptadecanoyl-CoA + DG(10:0/18:0/0:0) => TG(10:0/18:0/a-17:0) + Coenzyme A; enzyme: Diacylglycerol O-acyltransferase 1 (Dgat1)

Linked pathways
Glycolysis via Dihydroxyacetone phosphate

Proteins
Diacylglycerol O-acyltransferase 1 (Dgat1, Q9Z2A7); Glycerol-3-phosphate acyltransferase 1, mitochondrial (Gpam, Q61586); Phosphatidate phosphatase LPIN1 (Lpin1, Q91ZP3); 1-acyl-sn-glycerol-3-phosphate acyltransferase beta (Agpat2, Q8K3K7); Glycerol-3-phosphate dehydrogenase [NAD(+)], cytoplasmic (Gpd1, P13707)

Metabolites
Anteisoheptadecanoyl-CoA; Coenzyme A; DG(10:0/18:0/0:0); Decanoyl-CoA; Dihydroxyacetone phosphate; Glycerol 3-phosphate; Hydrogen Ion; LPA(10:0/0:0); NAD; NADH; PA(10:0/18:0); Phosphate; Stearoyl-CoA; TG(10:0/18:0/a-17:0); Water

Pathway: De Novo Triacylglycerol Biosynthesis TG(10:0/18:0/a-17:0) (SMP0101361, PW102401)